Gut microbiome atlas model msp_1528: Starch and sucrose metabolism
Organism: Olsenella sp. An188 (metagenomic species pangenome msp_1528)
14 reactions.
The model file names no subsystems; reactions are grouped by the subsystem or pathway that their identifiers have in BiGG, VMH, KEGG or MetaCyc, so a group may be only a fragment of its pathway.

reaction | equation | compartment | EC | gene rule | PMID
beta-D-Glucoside glucohydrolase | H2O + CELB → 2 beta-D-Glucose | cytosol | 3.2.1.21 | - | -
1,4-beta-D-Glucan glucohydrolase | H2O + CELB → 2 D-Glucose | cytosol | 3.2.1.74, 3.2.1.21 | - | -
Amylomaltase (maltotriose) | Maltose + Amylotriose ⇌ D-Glucose + Maltotetraose | cytosol | 2.4.1.25 | - | -
Amylomaltase (maltotetraose) | Maltose + Maltotetraose ⇌ D-Glucose + Maltopentaose | cytosol | 2.4.1.25 | - | -
Amylomaltase (maltopentaose) | Maltose + Maltopentaose ⇌ D-Glucose + Maltohexaose | cytosol | 2.4.1.25 | - | -
beta-D-Glucose 1-phosphate 1,6-phosphomutase | beta-D-Glucose 1-phosphate ⇌ beta-D-Glucose 6-phosphate | cytosol | 5.4.2.6 | - | -
Protein-N(pai)-phosphohistidine:sugar N(pai)-phosphotransferase | H+ + Sucrose + Protein N-pros-phosphohistidine → 6-Phosphosucrose + Protein histidine | cytosol | 2.7.1.69 | - | -
1,4-alpha-D-Glucan:orthophosphate alpha-D-glucosyltransferase | Phosphate + H+ + Starch ⇌ Glucose-1-phosphate + Amylose | cytosol | 2.4.1.1 | - | -
ATP:alpha-D-glucose-1-phosphate adenyltransferase | ATP + Glucose-1-phosphate ⇌ PPi + ADPglucose | cytosol | 2.7.7.27 | - | -
Cyclomaltodextrin dextrin-hydrolase (decyclizing) | H2O + Cyclomaltodextrin → Maltodextrin | cytosol | 3.2.1.54 | - | -
D-Glucoside glucohydrolase | H2O + D-Glucoside → D-Glucose + ROH | cytosol | 3.2.1.21 | - | -
1,4-alpha-D-Glucan maltohydrolase | Starch → 4 D-Glucose + Maltose | cytosol | 3.2.1.2 | - | -
alpha-D-Glucoside glucohydrolase | H2O + Maltose → 2 D-Glucose | cytosol | 3.2.1.20 | - | -
Maltose alpha-D-glucosylmutase | Maltose ⇌ TRHL | cytosol | 5.4.99.16 | - | -